pyruvate fermentation to ethanol I in an organism or community that the file does not name
Subsystem of GCA_000026225.1 (dienerlab/2026_strain_course), a genome-scale metabolic model of an organism or community that the file does not name. It holds 22 reactions and 18 genes.

- Pyruvate + CoA => Acetyl-CoA + Formate in the cytosol. Acetyl-CoA:formate C-acetyltransferase (EC 2.3.1.54), encoded by CU928158_2_1887 or CU928158_2_3599 or CU928158_2_899 or CU928158_2_973.
- NAD + CoA + Acetaldehyde <=> H+ + NADH + Acetyl-CoA in the cytosol. acetaldehyde:NAD+ oxidoreductase (CoA-acetylating) (EC 1.2.1.10), encoded by CU928158_2_1617 or CU928158_2_665.
- NAD + Ethanol <=> H+ + NADH + Acetaldehyde in the cytosol. Ethanol:NAD+ oxidoreductase (EC 1.1.1.1), encoded by CU928158_2_1405 or CU928158_2_1488 or CU928158_2_1617 or CU928158_2_1886 or CU928158_2_3405 or CU928158_2_3656 or CU928158_2_667.
- NAD + Glycerol <=> H+ + NADH + D-Glyceraldehyde in the cytosol. Glycerol:NAD+ oxidoreductase (EC 1.1.1.1), encoded by CU928158_2_1405 or CU928158_2_1488 or CU928158_2_1617 or CU928158_2_1704 or CU928158_2_1886 or CU928158_2_218 or CU928158_2_2475 or CU928158_2_2540 or CU928158_2_2797 or CU928158_2_2806 or CU928158_2_3405 or CU928158_2_3656 or CU928158_2_667.
- NAD + CoA + Butanal <=> H+ + NADH + Butyryl-CoA in the cytosol. butanal:NAD+ oxidoreductase (CoA-acylating) (EC 1.2.1.10), encoded by CU928158_2_1617 or CU928158_2_665.
- NAD + Retinol <=> H+ + NADH + Retinal in the cytosol. Retinol:NAD+ oxidoreductase (EC 1.1.1.1), encoded by CU928158_2_1405 or CU928158_2_1488 or CU928158_2_1617 or CU928158_2_1886 or CU928158_2_3405 or CU928158_2_3656 or CU928158_2_667.
- NADH + Mevaldate => NAD + Mevalonic acid in the cytosol. (R)-Mevalonate:NAD+ oxidoreductase (EC 1.1.1.1), encoded by CU928158_2_1405 or CU928158_2_1488 or CU928158_2_1617 or CU928158_2_1886 or CU928158_2_3405 or CU928158_2_3656 or CU928158_2_667.
- H+ + NADH + Propanal <=> NAD + Optal in the cytosol. Propane-1,3-diol:NAD+ 1-oxidoreductase (EC 1.1.1.1), encoded by CU928158_2_1405 or CU928158_2_1488 or CU928158_2_1617 or CU928158_2_1886 or CU928158_2_3405 or CU928158_2_3656 or CU928158_2_667.
- NAD + 2-phenylethanol <=> H+ + NADH + alpha-Tolualdehyde in the cytosol. Phenylethylalcohol:NAD+ oxidoreductase (EC 1.1.1.1), encoded by CU928158_2_1405 or CU928158_2_1488 or CU928158_2_1617 or CU928158_2_1886 or CU928158_2_3405 or CU928158_2_3656 or CU928158_2_667.
- NAD + Tyrosol <=> H+ + NADH + 4-Hydroxyphenylacetaldehyde in the cytosol. 4-Hydroxyphenylethanol:NAD+ oxidoreductase (EC 1.1.1.1), encoded by CU928158_2_1405 or CU928158_2_1488 or CU928158_2_1617 or CU928158_2_1886 or CU928158_2_3405 or CU928158_2_3656 or CU928158_2_667.
- NAD + 5beta-Cholestane-3alpha,7alpha,26-triol <=> H+ + NADH + 3alpha,7alpha-Dihydroxy-5beta-cholestan-26-al in the cytosol. rxn03282 (EC 1.1.1.1), encoded by CU928158_2_1405 or CU928158_2_1488 or CU928158_2_1617 or CU928158_2_1886 or CU928158_2_3405 or CU928158_2_3656 or CU928158_2_667.
- NAD + 3,4-Dihydroxyphenylethyleneglycol <=> H+ + NADH + 3,4-Dihydroxymandelaldehyde in the cytosol. 3,4-Dihydroxyphenylethyleneglycol:NAD+ oxidoreductase (EC 1.1.1.1), encoded by CU928158_2_1405 or CU928158_2_1488 or CU928158_2_1617 or CU928158_2_1886 or CU928158_2_3405 or CU928158_2_3656 or CU928158_2_667.
- NAD + Isoamyl alcohol <=> H+ + NADH + 3-Methylbutanal in the cytosol. 3-Methylbutanol:NAD(P) oxidoreductase (EC 1.1.1.1), encoded by CU928158_2_1405 or CU928158_2_1488 or CU928158_2_1617 or CU928158_2_1886 or CU928158_2_3405 or CU928158_2_3656 or CU928158_2_667.
- NAD + 1-Naphthalenemethanol <=> H+ + NADH + 1-Naphthaldehyde in the cytosol. 1-hydroxymethylnaphthalene:NAD+ oxidoreductase (EC 1.1.1.1), encoded by CU928158_2_1405 or CU928158_2_1488 or CU928158_2_1617 or CU928158_2_1886 or CU928158_2_3405 or CU928158_2_3656 or CU928158_2_667.
- NAD + (2-Naphthyl)methanol <=> H+ + NADH + 2-Naphthaldehyde in the cytosol. (2-naphthyl)methanol:NAD+ oxidoreductase (EC 1.1.1.1), encoded by CU928158_2_1405 or CU928158_2_1488 or CU928158_2_1617 or CU928158_2_1886 or CU928158_2_3405 or CU928158_2_3656 or CU928158_2_667.
- CoA + 2-Oxobutyrate => Formate + Propionyl-CoA in the cytosol. propanoyl-CoA:formate C-propanoyltransferase (EC 2.3.1.-, 2.3.1.54), encoded by CU928158_2_1887 or CU928158_2_899 or CU928158_2_973.
- H+ + NADH + Chloral hydrate => H2O + NAD + Trichloroethanol in the cytosol. Trichloroethanol:NAD+ oxidoreductase (EC 1.1.1.1), encoded by CU928158_2_1405 or CU928158_2_1488 or CU928158_2_1617 or CU928158_2_1886 or CU928158_2_3405 or CU928158_2_3656 or CU928158_2_667.
- H+ + NADH + Aldophosphamide <=> NAD + Alcophosphamide in the cytosol. alcophosphamide:NAD+ oxidoreductase (EC 1.1.1.1), encoded by CU928158_2_1405 or CU928158_2_1488 or CU928158_2_1617 or CU928158_2_1886 or CU928158_2_3405 or CU928158_2_3656 or CU928158_2_667.
- NAD + 2-Phenyl-1,3-propanediol monocarbamate <=> H+ + NADH + 3-Carbamoyl-2-phenylpropionaldehyde in the cytosol. 2-phenyl-1,3-propanediol monocarbamate:NAD+ oxidoreductase (EC 1.1.1.1), encoded by CU928158_2_1405 or CU928158_2_1488 or CU928158_2_1617 or CU928158_2_1886 or CU928158_2_3405 or CU928158_2_3656 or CU928158_2_667.
- NAD + 4-Hydroxy-5-phenyltetrahydro-1,3-oxazin-2-one <=> H+ + NADH + 5-Phenyl-1,3-oxazinane-2,4-dione in the cytosol. 4-hydroxy-5-phenyltetrahydro-1,3-oxazin-2-one:NAD+ oxidoreductase (EC 1.1.1.1), encoded by CU928158_2_1405 or CU928158_2_1488 or CU928158_2_1617 or CU928158_2_1886 or CU928158_2_3405 or CU928158_2_3656 or CU928158_2_667.
- NAD + trans-3-Chloro-2-propene-1-ol <=> H+ + NADH + 3-Chloroallyl aldehyde in the cytosol. trans-3-Chloro-2-propene-1-ol:NAD+ oxidoreductase (EC 1.1.1.1), encoded by CU928158_2_1405 or CU928158_2_1488 or CU928158_2_1617 or CU928158_2_1886 or CU928158_2_3405 or CU928158_2_3656 or CU928158_2_667.
- NAD + cis-3-Chloro-2-propene-1-ol <=> H+ + NADH + cis-3-Chloroallyl aldehyde in the cytosol. cis-3-Chloro-2-propene-1-ol:NAD+ oxidoreductase (EC 1.1.1.1), encoded by CU928158_2_1405 or CU928158_2_1488 or CU928158_2_1617 or CU928158_2_1886 or CU928158_2_3405 or CU928158_2_3656 or CU928158_2_667.